One subsystem of 203275.8 (emmamglass/PATHGENN), a genome-scale metabolic model of Tannerella forsythia 92A2: 5 reactions and 8 genes.
The model file names no subsystems; reactions are grouped by the subsystem or pathway that their identifiers have in BiGG, VMH, KEGG or MetaCyc, so a group may be only a fragment of its pathway.
Identifiers like tfo:BFO_1218 are KEGG genes, often of other species, which seem to stand in for this genome's matching genes.

1. Fumarate Hydratase, EC 4.2.1.2
   L-Malate ⇌ Fumarate + H2O  (cytosol)
   Genes: tfo:BFO_1218

2. Complex_II, EC 1.3.5.1
   Succinate + Q ⇌ QH2 + Fumarate  (cytosol)
   Genes: tfo:BFO_1637 or tfo:BFO_1636 or caba:SBC2_75270 or tfo:BFO_1638

3. Succinate Thiokinase, EC 6.2.1.5
   ATP + CoA + Succinate ⇌ ADP + Phosphate + Succinyl-CoA  (cytosol)
   Genes: dvm:DvMF_0026

4. Malate Dehydrogenase (Nad), EC 1.1.1.299, 1.1.1.37
   NAD + L-Malate ⇌ NADH + Oxaloacetate + H+  (cytosol)
   Genes: tfo:BFO_0515

5. Pyruvic Carboxylase, EC 6.4.1.1
   ATP + Pyruvate + H2CO3 → ADP + Phosphate + Oxaloacetate + H+  (cytosol)
   Genes: tfo:BFO_2712

Genes: tfo:BFO_1218, tfo:BFO_1637, tfo:BFO_1636, caba:SBC2_75270, tfo:BFO_1638, dvm:DvMF_0026, tfo:BFO_0515, tfo:BFO_2712

Subsystem: Citrate cycle (TCA cycle)